GCA_030284685.1 (dienerlab/2026_strain_course): D-galactosamine and N-acetyl-D-galactosamine degradation
Organism: an organism or community that the file does not name
3 reactions and 2 genes.

- H2O + N-Acetyl-D-glucosamine 6-phosphate → Acetate + D-Glucosamine phosphate in the cytosol. N-Acetyl-D-glucosamine-6-phosphate amidohydrolase (EC 3.5.1.25), encoded by JASUZV010000006_1_92. KEGG R02059; MetaNetX MNXR95528.
- H2O + N-Acetyl-D-galactosamine 6-phosphate ⇌ Acetate + D-Galactosamine 6-phosphate in the cytosol. N-Acetyl-D-galactosamine 6-phosphate amidohydrolase (EC 3.5.1.25), encoded by JASUZV010000006_1_92. KEGG R05168; MetaNetX MNXR109369.
- ATP + D-Tagatose 6-phosphate → H+ + ADP + D-Tagatose 1,6-biphosphate in the cytosol. ATP:D-tagatose-6-phosphate 1-phosphotransferase (EC 2.7.1.11), encoded by JASUZV010000012_1_24. KEGG R03236; MetaNetX MNXR102509.